Methionine and cysteine metabolism in Escherichia coli G58 1
Subsystem of AGORA2 Escherichia coli G58 1, a genome-scale metabolic model of Escherichia coli G58 1, version 2.01. It holds 29 reactions and 38 genes.

1. homoserine O-succinyltransferase (HSST), EC 2.3.1.46
   L-homoserine + Succinyl-CoA => CoA + O-Succinyl-L-homoserine  (cytosol)
   Genes: 754078.3.4386.peg

2. O-succinylhomoserine lyase reversible (SHSL1r), EC 4.2.99.9
   L-cysteine + O-Succinyl-L-homoserine <=> L-cystathionine + H+ + Succinate  (cytosol)
   Genes: WP_001295694.1 or BE95_RS02325

3. cystathionine b-lyase (CYSTL), EC 4.4.1.8
   L-cystathionine + H2O => L-homocysteine + Ammonium + Pyruvate  (cytosol)
   Genes: 754078.3.3307_18.peg

4. Adenosylhomocysteinase (AHC), EC 3.3.1.1
   S-Adenosyl-L-homocysteine + H2O <=> Adenosine + L-homocysteine  (cytosol)
   Genes: WP_000891621.1 or WP_001351729.1

5. Cystathionine Beta-Synthase (CYSTS), EC 4.2.1.22
   L-homocysteine + L-serine => L-cystathionine + H2O  (cytosol)
   Genes: 754078.3.2716_5.peg or 754078.3.2724_7.peg

6. Methionine Synthase (METS), EC 2.1.1.13
   5-Methyltetrahydrofolate + L-homocysteine => H+ + L-methionine + 5,6,7,8-Tetrahydrofolate  (cytosol)
   Genes: 754078.3.4393.peg

7. Methionine Adenosyltransferase (METAT), EC 2.5.1.6
   ATP + H2O + L-methionine => S-Adenosyl-L-methionine + phosphate + Diphosphate  (cytosol)
   Genes: BE95_RS07085

8. Methyltransferase (5MTHCYST), EC 2.1.1.-
   5 Methyltetrahydropteroyltri L glutamate + S-Adenosyl-L-homocysteine + H+ <=> S-Adenosyl-L-methionine + Tetrahydropteroyltri L glutamate  (cytosol)
   Genes: BE95_RS02885 or WP_000153907.1

9. S-adenosyl-L-methionine:(S)-coclaurine-N-methyltransferase (AMETCMT)
   S-Adenosyl-L-methionine + (S)-Coclaurine <=> S-Adenosyl-L-homocysteine + H+ + (S)-N-Methylcoclaurine  (cytosol)
   Genes: BE95_RS13565 or WP_001286597.1

10. S-adenosylhomocysteine nucleosidase reversible (AHCYSNS_r), EC 3.2.2.9
   S-Adenosyl-L-homocysteine + H2O <=> Adenine + S-Ribosyl-L-homocysteine  (cytosol)
   Genes: BE95_RS20180 and BE95_RS20180

11. S-ribosylhomocysteine cleavage enzyme (RHCCE), EC 4.4.1.21
   S-Ribosyl-L-homocysteine => 4,5-dihydroxy-2,3-pentanedione + L-homocysteine  (cytosol)
   Genes: BE95_RS08330 or WP_001130211.1

12. 5 methyltetrahydropteroyltriglutamate homocysteine S methyltransferase (MTHPTGHM), EC 2.1.1.14
   5 Methyltetrahydropteroyltri L glutamate + L-homocysteine => L-methionine + Tetrahydropteroyltri L glutamate  (cytosol)
   Genes: 754078.3.4190_18.peg

13. methionine g lyase (METGL), EC 4.4.1.11
   H2O + L-methionine => 2-Oxobutanoate + Methanethiol + Ammonium  (cytosol)
   Genes: BE95_RS11670

14. O-succinylhomoserine lyase (elimination), reversible (SHSL4r), EC 4.2.99.9
   H2O + O-Succinyl-L-homoserine <=> 2-Oxobutanoate + H+ + Ammonium + Succinate  (cytosol)
   Genes: WP_001295694.1 or BE95_RS02325

15. L-methionine methanethiol-lyase (METML)
   L-methionine <=> 2-Aminobut-2-enoate + Methanethiol  (cytosol)
   Genes: BE95_RS11670

16. L-methionine-S-oxide reductase, reversible (METSOXR1r), EC 1.8.4.13, 1.8.4.14
   L-Methionine Sulfoxide + Reduced thioredoxin <=> H2O + L-methionine + Oxidized thioredoxin  (cytosol)
   Genes: BE95_RS00895

17. cysteine synthase (Thiosulfate) (CYSS3r), EC 2.5.1.47
   O-Acetyl-L-serine + Reduced thioredoxin + thiosulfate(2-) <=> Acetate + L-cysteine + H+ + Sulfite + Oxidized thioredoxin  (cytosol)
   Genes: BE95_RS09515

18. Cysteine Desulfhydrase (CYSDS), EC 4.4.1.1
   L-cysteine + H2O => Hydrogen sulfide + Ammonium + Pyruvate  (cytosol)
   Genes: BE95_RS06885

19. cysteine synthase (CYSS), EC 2.5.1.47
   O-Acetyl-L-serine + Hydrogen sulfide => Acetate + L-cysteine + H+  (cytosol)
   Genes: 754078.3.2716_5.peg or 754078.3.2724_7.peg

20. O-Acetyl-L-homoserine succinate-lyase (adding cysteine) (METB1), EC 2.5.1.48
   O-Acetyl-L-homoserine + L-cysteine => Acetate + L-cystathionine + H+  (cytosol)
   Genes: 754078.3.4317.peg

21. 3-sulfolactate bisulfite-lyase (SLBSL)
   3-Sulfolactate <=> H+ + Pyruvate + Sulfite  (cytosol)
   Genes: WP_001237796.1 or BE95_RS12960

22. 3-Mercaptopyruvate:Cyanide Sulfurtransferase (HMR_6515), EC 2.8.1.2
   3-mercaptopyruvate + Sulfite => Pyruvate + thiosulfate(2-)  (cytosol)
   Genes: WP_000951213.1 or BE95_RS17120

23. S-adenosyl-L-methionine:S-adenosyl-L-methionine 3-amino-3-carboxypropyltransferase (AMTH3A3CPT)
   3 S-Adenosyl-L-methionine <=> 3 5-Methylthioadenosine + 4 H+ + Nicotianamine  (cytosol)
   Genes: BE95_RS09515

24. 3-Mercaptolactate:NAD+ Oxidoreductase (MCLOR), EC 1.1.1.27
   3-Mercaptolactate + NAD+ <=> H+ + 3-mercaptopyruvate + NADH  (cytosol)
   Genes: BE95_RS03945

25. 3-Mercaptopyruvate Sulfurtransferase (MCPST), EC 2.8.1.2
   hydrogen cyanide + 3-mercaptopyruvate => H+ + Pyruvate + thiocyanate  (cytosol)
   Genes: WP_000951213.1 or BE95_RS17120

26. RE3009C
   Phosphoadenosine phosphosulfate + Reduced thioredoxin => 2 H+ + adenosine 3,5-bismonophosphate(4-) + Sulfite + Oxidized thioredoxin  (cytosol)
   Genes: (BE95_RS07955 and unknown gene) or (WP_000526503.1 or WP_000213028.1)

27. Serine acetyltransferase (EC 2.3.1.30) (SERATi)
   Acetyl-CoA + L-serine => O-Acetyl-L-serine + CoA  (cytosol)
   Genes: 754078.3.3967_1.peg or 754078.3.513_4.peg

28. 2-keto-4-methylthiobutyrate transamination (UNK3), EC 2.6.1.5, 2.6.1.57
   2-keto-4-methylthiobutyrate + L-glutamate => 2-Oxoglutarate + L-methionine  (cytosol)
   Genes: BE95_RS18040

29. L-Serine Ammonia-Lyase Ec:4.3.1.17 (r0060)
   L-serine => Ammonium + Pyruvate  (cytosol)
   Genes: WP_000624298.1 or ((BE95_RS12175 or BE95_RS06410 or BE95_RS07785) and (BE95_RS07785 or BE95_RS06410 or BE95_RS12175))

Genes: BE95_RS02885, WP_000153907.1, WP_000891621.1, WP_001351729.1, BE95_RS20180, BE95_RS13565, WP_001286597.1, BE95_RS09515, BE95_RS06885, 754078.3.2716_5.peg, 754078.3.2724_7.peg, 754078.3.3307_18.peg, WP_000951213.1, BE95_RS17120, 754078.3.4386.peg, BE95_RS03945, BE95_RS07085, 754078.3.4317.peg, BE95_RS11670, 754078.3.4393.peg, BE95_RS00895, 754078.3.4190_18.peg, BE95_RS07955, WP_000526503.1, WP_000213028.1, BE95_RS08330, WP_001130211.1, 754078.3.3967_1.peg, 754078.3.513_4.peg, WP_001295694.1, BE95_RS02325, WP_001237796.1, BE95_RS12960, BE95_RS18040, WP_000624298.1, BE95_RS12175, BE95_RS06410, BE95_RS07785